One subsystem of 431947.7 (emmamglass/ProbioticsAndWomensHealth), a genome-scale metabolic model of Porphyromonas gingivalis ATCC 33277: 6 reactions and 9 genes.
The model file names no subsystems; reactions are grouped by the subsystem or pathway that their identifiers have in BiGG, VMH, KEGG or MetaCyc, so a group may be only a fragment of its pathway.
Identifiers like pgn:PGN_0723 are KEGG genes, often of other species, which seem to stand in for this genome's matching genes.

reaction | equation | compartment | EC | gene rule | PMID
Succinate-Semialdehyde:Nadp+ Oxidoreductase (Coa-Acylating) | NADPH + H+ + Succinyl-CoA <=> 4-Oxobutanoate + NADP + CoA | cytosol | 1.2.1.76 | pgn:PGN_0723 | -
4-Hydroxybutanoate:NAD+ oxidoreductase | NADH + H+ + 4-Oxobutanoate <=> NAD + 4-Hydroxybutanoate | cytosol | 1.1.1.61, 1.2.1.16 | pgi:PG_0689 | -
RXN-8889 | 4-Hydroxybutanoate + Acetyl-CoA <=> 4-Hydroxybutyryl-CoA + Acetate | cytosol | 2.8.3.- | pgn:PGN_1888 or pcag:NCTC12856_01248 or med:MELS_0437 or pgn:PGN_0725 | -
Butanoyl-CoA:acetate CoA-transferase | Acetate + Butyryl-CoA <=> Butyrate + Acetyl-CoA | cytosol | 2.8.3.8 | pgn:PGN_1171 or pgi:PG_1066 | -
4-Hydroxybutanoyl-Coa Hydro-Lyase | 4-Hydroxybutyryl-CoA <=> H2O + 3-Butenoyl-CoA | cytosol | 4.2.1.120 | - | -
Vinylacetyl-CoA delta3-delta2-isomerase | 3-Butenoyl-CoA <=> Crotonyl-CoA | cytosol | 5.3.3.3 | pgn:PGN_0727 | -

Genes: pgn:PGN_1888, pcag:NCTC12856_01248, med:MELS_0437, pgn:PGN_0725, pgn:PGN_0723, pgn:PGN_1171, pgi:PG_1066, pgn:PGN_0727, pgi:PG_0689

Subsystem: Butanoate metabolism